SRR9220106.asm1 (Gibbons-Lab/2021_microbiome_course_data): Pyrimidine metabolism
Organism: an organism or community that the file does not name
10 reactions and 8 genes.
The model file names no subsystems; reactions are grouped by the subsystem or pathway that their identifiers have in BiGG, VMH, KEGG or MetaCyc, so a group may be only a fragment of its pathway.

reaction | equation | compartment | EC | gene rule | PMID
DCTP deaminase | CTP + H2O + H+ -> Ammonium + UTP | cytosol | 3.5.4.13 | k141_590_346 | -
Nucleoside-triphosphatase (UTP) | H2O + UTP -> H+ + Phosphate + UDP | cytosol | 3.1.3.2, 3.6.1.15, 3.6.1.39, 3.6.1.5 | k141_280_10 | -
RNTR4_2 | Reduced FMN + UTP -> DUTP + FMN C17H19N4O9P + H2O | cytosol | - | k141_217_46 | -
Dihydropyrimidinase | 5,6-dihydrouracil + H2O -> N-Carbamoyl-beta-alanine + H+ | cytosol | 3.5.2.2 | k141_234_409 | -
Beta-ureidopropionase | N-Carbamoyl-beta-alanine + H2O + 2 H+ -> Beta-Alanine + CO2 + Ammonium | cytosol | 3.5.1.6 | - | -
Pyrimidine-nucleoside phosphorylase (cytosine) | Cytosine + Alpha-D-Ribose 1-phosphate <-> Cytidine + Phosphate | cytosol | 2.4.2.2 | k141_183_206 | -
ITP:cytidine 5'-phosphotransferase | Cytidine + ITP -> CMP + H+ + IDP | cytosol | 2.7.1.48 | k141_590_347 | -
Pyruvate kinase(5) | H+ + IDP + Phosphoenolpyruvate -> ITP + Pyruvate | cytosol | 2.7.1.40 | k141_395_32 or k141_590_152 | -
Uridine kinase (ITP:Uridine) | ITP + Uridine -> H+ + IDP + UMP | cytosol | 2.7.1.48 | k141_590_347 | -
RNTR3_2 | CTP + Reduced FMN -> DCTP + FMN C17H19N4O9P + H2O | cytosol | - | k141_217_46 | -